One subsystem of iBsu1147R (tibbdc/ECMpy), a genome-scale metabolic model of Bacillus subtilis subsp. subtilis str. 168: 7 reactions and 4 genes.
The model file names no subsystems; reactions are grouped by the subsystem or pathway that their identifiers have in BiGG, VMH, KEGG or MetaCyc, so a group may be only a fragment of its pathway.

reaction | equation | compartment | EC | gene rule | PMID
2',3'-cyclic-nucleotide 2'-phosphodiesterase (EC 3.1.4.16)|5'-nucleotidase (EC 3.1.3.5) | 2',3'-Cyclic CMP + H2O -> 3'-CMP | cytosol | 3.1.4.16, 3.1.3.5 | yfkN | -
Purine nucleoside phosphorylase (EC 2.4.2.1) | H+ + Nebularine + Orthophosphate <-> Purine + alpha-D-Ribose 1-phosphate | cytosol | 2.4.2.1 | deoD or pupG | -
NAD kinase (EC 2.7.1.23) | GTP + NAD+ -> GDP + NADP+ | cytosol | 2.7.1.23 | ppnKA | -
NAD kinase (EC 2.7.1.23) | dATP + NAD+ -> dADP + NADP+ | cytosol | 2.7.1.23 | ppnKA | -
NAD kinase (EC 2.7.1.23) | dGTP + NAD+ -> dGDP + NADP+ | cytosol | 2.7.1.23 | ppnKA | -
NAD kinase (EC 2.7.1.23) | dCTP + NAD+ -> dCDP + NADP+ | cytosol | 2.7.1.23 | ppnKA | -
NAD kinase (EC 2.7.1.23) | dTTP + NAD+ -> dTDP + NADP+ | cytosol | 2.7.1.23 | ppnKA | -

Subsystem: Nucleotides and nucleic acids